L-selenocysteine biosynthesis I (bacteria) in an organism or community that the file does not name
Subsystem of Generated from BioCyc Pathway/Genome Database (eriwitt/HelpColForPTools), a genome-scale metabolic model of an organism or community that the file does not name. It holds 3 reactions and 3 genes.

1. 2.7.9.3-RXN (_2.7.9.3-RXN)
   H2O + selenide + ATP → selenophosphate + phosphate + AMP  (CCO-CYTOSOL)
   Genes: Swol_2542

2. 2.9.1.1-RXN (_2.9.1.1-RXN)
   selenophosphate + an L-seryl-[tRNAsec] → phosphate + an L-selenocysteinyl-[tRNAsec]  (CCO-CYTOSOL)
   Genes: Swol_2561

3. RXN0-2161, EC 6.1.1.11
   a tRNAsec + L-serine + ATP → an L-seryl-[tRNAsec] + diphosphate + AMP  (CCO-CYTOSOL)
   Genes: Swol_0010

Genes: Swol_2542, Swol_0010, Swol_2561